AGORA2 Escherichia coli DEC1E: N-glycan degradation
Organism: Escherichia coli DEC1E
8 reactions and 9 genes.

1. CMP-N-acetylneuraminate:alpha-N-acetylneuraminyl-2,3-beta-D-galactoside alpha-2,8-N-acetylneuraminyltransferase (ANANBGANANT)
   CMP-N-acetyl-beta-neuraminate(2-) + alpha-N-acetylneuraminosyl-(2->3)-beta-D-galactosyl-(1->4)-beta-D-glucosylceramide(1-) <=> CMP + GD3 + H+  (cytosol)
   Genes: BF02_RS20990 or WP_000347214.1

2. CMP-N-acetylneuraminate:alpha-N-acetylneuraminyl-2,3-beta-D-galactoside alpha-2,8-N-acetylneuraminyltransferase (ANANGAANT)
   alpha-N-Acetylneuraminyl-2,3-beta-D-galactosyl-R + CMP-N-acetyl-beta-neuraminate(2-) <=> alpha-N-Acetylneuraminyl-2,8-alpha-N-acetylneuraminyl-2,3-beta-D- galactosyl-R + CMP + H+  (cytosol)
   Genes: BF02_RS20990 or WP_000347214.1

3. Acylneuraminyl hydrolase (ANH)
   N-acetylneuraminate + GT1b <=> GQ1 + H2O  (cytosol)
   Genes: WP_000871489.1

4. Acylneuraminyl hydrolase (ANMNLH)
   N-acetylneuraminate + D-galactosyl-N-acylsphingosine + H+ <=> N-Acetylneuraminyl-Galactosylceramide + H2O  (cytosol)
   Genes: WP_000871489.1

5. beta-L-galactose-1-phosphate phosphohydrolase (BGALPPH)
   D-galactopyranose 1-phosphate + H2O <=> L-Galactose + phosphate  (cytosol)
   Genes: WP_001409839.1

6. Dolichyl-beta-D-mannosyl-phosphate dolichylphosphohydrolase (DCLMPDOH)
   Dolichyl phosphate D-mannose, human liver homolog + 10 H2O <=> dolichyl phosphate(2-) + 10 H+ + 10 D-Mannose  (cytosol)
   Genes: WP_001408136.1

7. D-Galactosyl-N-acetyl-D-galactosaminyl-(N-acetylneuraminyl)-D- galactosyl-D-glucosylceramide galactohydrolase (GAGDGGCGH)
   ganglioside GM1 + H2O <=> N-Acetyl-D-galactosaminyl-1,4-beta-N-acetylneuraminyl-2,3-alpha-D- galactosyl-1,4-beta-D-glucosylceramide + D-Galactose  (cytosol)
   Genes: BF02_RS21285 or WP_000177862.1

8. UDP-alpha-D-galactose:D-galactosyl-(1->4)-beta-D-glucosyl-R 3-beta-galactosyltransferase (GALGGT)
   D-Galactosyl-1,4-beta-D-glucosyl-R + UDP-D-galactose(2-) <=> D-Galactosyl-1,3-beta-D-galactosyl-1,4-beta-D-glucosyl-R + H+ + UDP  (cytosol)
   Genes: BF02_RS21920 or WP_000139674.1

Genes: BF02_RS20990, WP_000347214.1, WP_000871489.1, WP_001409839.1, WP_001408136.1, BF02_RS21285, WP_000177862.1, BF02_RS21920, WP_000139674.1